AGORA2 Staphylococcus aureus M1277: ROS detoxification
Organism: Staphylococcus aureus M1277
3 reactions and 8 genes.

reaction | equation | compartment | EC | gene rule | PMID
Superoxide Dismutase | 2 H+ + 2 superoxide => Hydrogen peroxide + O2 | cytosol | 1.15.1.1 | (U7K_RS09055 or U7K_RS15600) or (U7K_RS09055 or U7K_RS15600) | -
hydrogen peroxide reductase (thioredoxin) | Hydrogen peroxide + Reduced thioredoxin => 2 H2O + Oxidized thioredoxin | cytosol | 1.11.1.7 | U7K_RS11250 or U7K_RS05495 or U7K_RS05525 or U7K_RS07040 or U7K_RS14125 | -
Hydrogen-Peroxide:Hydrogen-Peroxide Oxidoreductase Ec:1.11.1.6 | 2 Hydrogen peroxide => 2 H2O + O2 | cytosol | 1.11.1.6 | U7K_RS08000 | -

Genes: U7K_RS09055, U7K_RS15600, U7K_RS11250, U7K_RS05495, U7K_RS05525, U7K_RS07040, U7K_RS14125, U7K_RS08000